Carbohydrates and related molecules in Clostridium pasteurianum BC1
Subsystem of EMBL GEMs Clostridium pasteurianum BC1, a genome-scale metabolic model of Clostridium pasteurianum BC1. It holds 6 reactions and 5 genes.
The model file names no subsystems; reactions are grouped by the subsystem or pathway that their identifiers have in BiGG, VMH, KEGG or MetaCyc, so a group may be only a fragment of its pathway.

reaction | equation | compartment | EC | gene rule | PMID
Arabinose reductase | L-Arabinose + H+ + Nicotinamide adenine dinucleotide phosphate - reduced ⇌ Nicotinamide adenine dinucleotide phosphate + L Arabinitol | cytosol | 1.1.1.2, 1.1.1.21 | WP_015617258.1 | -
Glyoxalate carboligase | 2 Glyoxylate + H+ → CO2 + 2 Hydroxy 3 oxopropanoate | cytosol | 4.1.1.47 | - | -
2 hydroxy 3 oxopropionate reductase  NAD | (R)-Glycerate + Nicotinamide adenine dinucleotide ⇌ H+ + Nicotinamide adenine dinucleotide - reduced + 2 Hydroxy 3 oxopropanoate | cytosol | 1.1.1, 1.1.1.60 | WP_015615528.1 | -
Maltodextrin glucosidase  dextrin | 2 H2O + Dextrin → 2 D-Glucose | cytosol | - | WP_015616945.1 | -
B phosphoglucomutase | Beta D glucose 6 phosphate ⇌ Beta D Glucose 1 phosphate | cytosol | 5.4.2.6 | WP_015616969.1 | -
Salicin 6 phosphate glucohydrolase | H2O + Salicin 6-phosphate → D-Glucose 6-phosphate + 2 Hydroxymethyl phenol | cytosol | 3.2.1.86 | WP_015616764.1 | -

Genes: WP_015617258.1, WP_015615528.1, WP_015616945.1, WP_015616969.1, WP_015616764.1